One subsystem of SRR9275057.asm1 (Gibbons-Lab/2021_microbiome_course_data), a genome-scale metabolic model of an organism or community that the file does not name: 94 reactions and 3 genes.
The model file names no subsystems; reactions are grouped by the subsystem or pathway that their identifiers have in BiGG, VMH, KEGG or MetaCyc, so a group may be only a fragment of its pathway.

1. 3 Hydroxyacyl ACPCoA Transacylase
   (R)-3-Hydroxyoctanoyl-[acyl-carrier protein] + Coenzyme A <=> Acyl carrier protein + (R)-Hydroxyoctanoyl-CoA  (cytosol)
   MetaNetX MNXR94875

2. 3 hydroxyacyl Coa dehydratase   3R  3 hydroxyoctanoyl CoA
   (R)-Hydroxyoctanoyl-CoA <=> H2O + Trans-Oct-2-enoyl-CoA  (cytosol)
   Genes: k141_100_76

3. R hydroxy acyl CoA thioesterase  C80
   (R)-Hydroxyoctanoyl-CoA + H2O => 3 hydroxyoctanoic acid + Coenzyme A + H+  (cytosol)

4. R 3 Hydroxyacid Acyl CoA Synthetase  C80
   3 hydroxyoctanoic acid + ATP + Coenzyme A => (R)-Hydroxyoctanoyl-CoA + AMP + Diphosphate  (cytosol)
   Genes: k141_35_18

5. 3R  3 Hydroxyacyl CoANADP oxidoreductase, EC 1.1.1.36
   3-Oxooctanoyl-CoA + H+ + Nicotinamide adenine dinucleotide phosphate - reduced <=> (R)-Hydroxyoctanoyl-CoA + Nicotinamide adenine dinucleotide phosphate  (cytosol)
   Genes: k141_70_36
   MetaNetX MNXR104024

6. R 3 Hydroxyacid Acyl CoA Synthetase  C40
   ATP + (R)-3-Hydroxybutanoate + Coenzyme A => (R)-3-Hydroxybutyryl-CoA + AMP + Diphosphate  (cytosol)
   Genes: k141_35_18

7. 3R  3 Hydroxyacyl CoANADP oxidoreductase, EC 1.1.1.36
   3-Oxodecanoyl-CoA + H+ + Nicotinamide adenine dinucleotide phosphate - reduced <=> (R)-Hydroxydecanoyl-CoA + Nicotinamide adenine dinucleotide phosphate  (cytosol)
   Genes: k141_70_36
   MetaNetX MNXR104020

8. 3 hydroxyacyl Coa dehydratase   3R  3 hydroxydecanoyl CoA
   (R)-Hydroxydecanoyl-CoA <=> Trans-Dec-2-enoyl-CoA + H2O  (cytosol)
   Genes: k141_100_76

9. R hydroxy acyl CoA thioesterase  C100
   (R)-Hydroxydecanoyl-CoA + H2O => 3 hydroxydecanoic acid + Coenzyme A + H+  (cytosol)

10. R 3 Hydroxyacid Acyl CoA Synthetase  C100
   3 hydroxydecanoic acid + ATP + Coenzyme A => (R)-Hydroxydecanoyl-CoA + AMP + Diphosphate  (cytosol)
   Genes: k141_35_18

11. R  Hydroxyacyl CoANADP oxidoreductase
   3-Oxododecanoyl-CoA + H+ + Nicotinamide adenine dinucleotide phosphate - reduced <=> (R)-3-Hydroxydodecanoyl-CoA + Nicotinamide adenine dinucleotide phosphate  (cytosol)
   Genes: k141_70_36
   Rhea 45848, 45849; MetaNetX MNXR104021

12. 3 hydroxyacyl Coa dehydratase   3R  3 hydroxydodecanoyl CoA
   (R)-3-Hydroxydodecanoyl-CoA <=> Trans-Dodec-2-enoyl-CoA + H2O  (cytosol)
   Genes: k141_100_76

13. R hydroxy acyl CoA thioesterase  C120
   (R)-3-Hydroxydodecanoyl-CoA + H2O => 3 Hydroxydodecanoic acid + Coenzyme A + H+  (cytosol)

14. R 3 Hydroxyacid Acyl CoA Synthetase  C120
   3 Hydroxydodecanoic acid + ATP + Coenzyme A => (R)-3-Hydroxydodecanoyl-CoA + AMP + Diphosphate  (cytosol)
   Genes: k141_35_18

15. R  Hydroxyacyl CoANADP oxidoreductase
   3 oxo 5Z dodedecenyl CoA + H+ + Nicotinamide adenine dinucleotide phosphate - reduced <=> (R)-Hydroxydodecanoyl-5-en-CoA + Nicotinamide adenine dinucleotide phosphate  (cytosol)
   Genes: k141_70_36

16. 3 hydroxyacyl Coa dehydratase   3R  3 hydroxy  5Z  dodedecenyl CoA
   (R)-Hydroxydodecanoyl-5-en-CoA <=> Trans cis dodedeca 2 5 dienoyl CoA + H2O  (cytosol)
   Genes: k141_100_76

17. R hydroxy acyl CoA thioesterase  C121
   (R)-Hydroxydodecanoyl-5-en-CoA + H2O => 3 Hydroxydodecanoic 5 en acid + Coenzyme A + H+  (cytosol)

18. R 3 Hydroxyacid Acyl CoA Synthetase  C121
   3 Hydroxydodecanoic 5 en acid + ATP + Coenzyme A => (R)-Hydroxydodecanoyl-5-en-CoA + AMP + Diphosphate  (cytosol)
   Genes: k141_35_18

19. R  Hydroxyacyl CoANADP oxidoreductase
   3 oxo 6Z dodedecenyl CoA + H+ + Nicotinamide adenine dinucleotide phosphate - reduced <=> 3 hydroxy 6Z dodedecenyl CoA + Nicotinamide adenine dinucleotide phosphate  (cytosol)
   Genes: k141_70_36

20. 3 hydroxyacyl Coa dehydratase   R  3 hydroxy  6Z  dodedecenyl CoA
   3 hydroxy 6Z dodedecenyl CoA <=> Trans cis dodedec 2 6 dienoyl CoA + H2O  (cytosol)
   Genes: k141_100_76

21. R hydroxy acyl CoA thioesterase  C121d6
   3 hydroxy 6Z dodedecenyl CoA + H2O => 3 Hydroxydodecanoic 6 en acid + Coenzyme A + H+  (cytosol)

22. R 3 Hydroxyacid Acyl CoA Synthetase  C121d6
   3 Hydroxydodecanoic 6 en acid + ATP + Coenzyme A => 3 hydroxy 6Z dodedecenyl CoA + AMP + Diphosphate  (cytosol)
   Genes: k141_35_18

23. 3R  3 Hydroxyacyl CoANADP oxidoreductase, EC 1.1.1.36
   3-Oxotetradecanoyl-CoA + H+ + Nicotinamide adenine dinucleotide phosphate - reduced <=> (R)-3-hydroxytetradecanoyl-coa + Nicotinamide adenine dinucleotide phosphate  (cytosol)
   Genes: k141_70_36
   MetaNetX MNXR104022

24. 3 hydroxyacyl Coa dehydratase   3R  3 hydroxytetradecanoyl CoA
   (R)-3-hydroxytetradecanoyl-coa <=> H2O + Trans-Tetradec-2-enoyl-CoA  (cytosol)
   Genes: k141_100_76

25. R hydroxy acyl CoA thioesterase  C140
   (R)-3-hydroxytetradecanoyl-coa + H2O => 3 Hydroxytetradecanoic acid + Coenzyme A + H+  (cytosol)

26. R 3 Hydroxyacid Acyl CoA Synthetase  C140
   3 Hydroxytetradecanoic acid + ATP + Coenzyme A => (R)-3-hydroxytetradecanoyl-coa + AMP + Diphosphate  (cytosol)
   Genes: k141_35_18

27. R  Hydroxyacyl CoANADP oxidoreductase
   3 oxo 5Z tetradecenyl CoA + H+ + Nicotinamide adenine dinucleotide phosphate - reduced <=> 3 hydroxy 5Z tetradecenyl CoA + Nicotinamide adenine dinucleotide phosphate  (cytosol)
   Genes: k141_70_36

28. 3 hydroxyacyl Coa dehydratase   3R  3 hydroxy  5Z  tetradecenyl CoA
   3 hydroxy 5Z tetradecenyl CoA <=> H2O + Trans cis tetradeca 2 5 dienoyl CoA  (cytosol)
   Genes: k141_100_76

29. R hydroxy acyl CoA thioesterase  C141
   3 hydroxy 5Z tetradecenyl CoA + H2O => 3 hydroxy 5Z tetradecenic acid + Coenzyme A + H+  (cytosol)

30. R 3 Hydroxyacid Acyl CoA Synthetase  C141
   3 hydroxy 5Z tetradecenic acid + ATP + Coenzyme A => 3 hydroxy 5Z tetradecenyl CoA + AMP + Diphosphate  (cytosol)
   Genes: k141_35_18

31. R  Hydroxyacyl CoANADP oxidoreductase
   3 oxo 7Z tetradecenyl CoA + H+ + Nicotinamide adenine dinucleotide phosphate - reduced <=> (R)-3-hydroxy-cis-myristol-7-eoyl-CoA + Nicotinamide adenine dinucleotide phosphate  (cytosol)
   Genes: k141_70_36

32. 3 hydroxyacyl Coa dehydratase   3R  3 hydroxy  7Z  tetradecenyl CoA
   (R)-3-hydroxy-cis-myristol-7-eoyl-CoA <=> H2O + Trans cis tetradeca 2 7 dienoyl CoA  (cytosol)
   Genes: k141_100_76

33. R hydroxy acyl CoA thioesterase  C141
   (R)-3-hydroxy-cis-myristol-7-eoyl-CoA + H2O => 3 hydroxy cis myristol 7 en + Coenzyme A + H+  (cytosol)

34. R 3 Hydroxyacid Acyl CoA Synthetase  C141
   3 hydroxy cis myristol 7 en + ATP + Coenzyme A => (R)-3-hydroxy-cis-myristol-7-eoyl-CoA + AMP + Diphosphate  (cytosol)
   Genes: k141_35_18

35. R  Hydroxyacyl CoANADP oxidoreductase
   3 oxo 5Z 8Z tetradec dienyl CoA + H+ + Nicotinamide adenine dinucleotide phosphate - reduced <=> 3 hydroxy 5Z 8Z tetradecedienyl CoA + Nicotinamide adenine dinucleotide phosphate  (cytosol)
   Genes: k141_70_36

36. 3 hydroxyacyl Coa dehydratase   3R  3 hydroxy 5Z 8Z  tetradecedienyl CoA
   3 hydroxy 5Z 8Z tetradecedienyl CoA <=> H2O + Trans cis cis tetradec 2 5 8 trienoyl CoA  (cytosol)
   Genes: k141_100_76

37. R hydroxy acyl CoA thioesterase  C142
   3 hydroxy 5Z 8Z tetradecedienyl CoA + H2O => 3 hydroxy 5Z 8Z tetradecedienic acid + Coenzyme A + H+  (cytosol)

38. R 3 Hydroxyacid Acyl CoA Synthetase  C142
   3 hydroxy 5Z 8Z tetradecedienic acid + ATP + Coenzyme A => 3 hydroxy 5Z 8Z tetradecedienyl CoA + AMP + Diphosphate  (cytosol)
   Genes: k141_35_18

39. 3R  3 Hydroxyacyl CoANADP oxidoreductase, EC 1.1.1.36
   3-Oxohexanoyl-CoA + H+ + Nicotinamide adenine dinucleotide phosphate - reduced <=> (R)-Hydroxyhexanoyl-CoA + Nicotinamide adenine dinucleotide phosphate  (cytosol)
   Genes: k141_70_36
   MetaNetX MNXR104023

40. 3 hydroxyacyl Coa dehydratase   3R  3 hydroxyhexanoyl CoA
   (R)-Hydroxyhexanoyl-CoA <=> H2O + Trans-Hex-2-enoyl-CoA  (cytosol)
   Genes: k141_100_76

41. R hydroxy acyl CoA thioesterase  C60
   (R)-Hydroxyhexanoyl-CoA + H2O => 3 hydroxyhexanoic acid + Coenzyme A + H+  (cytosol)

42. R 3 Hydroxyacid Acyl CoA Synthetase  C60
   3 hydroxyhexanoic acid + ATP + Coenzyme A => (R)-Hydroxyhexanoyl-CoA + AMP + Diphosphate  (cytosol)
   Genes: k141_35_18

43. 3R  3 Hydroxyacyl CoANADP oxidoreductase
   3 oxoheptanoyl CoA + H+ + Nicotinamide adenine dinucleotide phosphate - reduced <=> 3 Hydroxyheptanoyl CoA + Nicotinamide adenine dinucleotide phosphate  (cytosol)
   Genes: k141_70_36

44. 3 hydroxyacyl Coa dehydratase   3R  3 hydroxyheptanoyl CoA
   3 Hydroxyheptanoyl CoA <=> H2O + Hep 2 enoyl CoA  (cytosol)
   Genes: k141_100_76

45. R hydroxy acyl CoA thioesterase  C70
   3 Hydroxyheptanoyl CoA + H2O => 3 hydroxyheptanoic acid + Coenzyme A + H+  (cytosol)

46. R 3 Hydroxyacid Acyl CoA Synthetase  C70
   3 hydroxyheptanoic acid + ATP + Coenzyme A => 3 Hydroxyheptanoyl CoA + AMP + Diphosphate  (cytosol)
   Genes: k141_35_18

47. 3R  3 Hydroxyacyl CoANADP oxidoreductase
   3 Oxononanoyl CoA + H+ + Nicotinamide adenine dinucleotide phosphate - reduced <=> 3 Hydroxynonanoyl CoA + Nicotinamide adenine dinucleotide phosphate  (cytosol)
   Genes: k141_70_36

48. 3 hydroxyacyl Coa dehydratase   3R  3 hydroxynonanoyl CoA
   3 Hydroxynonanoyl CoA <=> H2O + Nona 2 enoyl CoA  (cytosol)
   Genes: k141_100_76

49. R hydroxy acyl CoA thioesterase  C90
   3 Hydroxynonanoyl CoA + H2O => 3 hydroxynonanoic acid + Coenzyme A + H+  (cytosol)

50. R 3 Hydroxyacid Acyl CoA Synthetase  C90
   3 hydroxynonanoic acid + ATP + Coenzyme A => 3 Hydroxynonanoyl CoA + AMP + Diphosphate  (cytosol)
   Genes: k141_35_18

51. R  Hydroxyacyl CoANADP oxidoreductase
   3 Oxophenyldecanoyl CoA + H+ + Nicotinamide adenine dinucleotide phosphate - reduced <=> 3 Hydroxyphenyldecanoyl CoA + Nicotinamide adenine dinucleotide phosphate  (cytosol)
   Genes: k141_70_36

52. 3 hydroxyacyl Coa dehydratase   3R  3 hydroxyphenyldecanoyl CoA
   3 Hydroxyphenyldecanoyl CoA <=> H2O + Phenyl deca 2 enoyl CoA  (cytosol)
   Genes: k141_100_76

53. R hydroxy phenyl acyl CoA thioesterase  Phenyl C100
   3 Hydroxyphenyldecanoyl CoA + H2O => 3 Hydroxy 10 phenyldecanoic acid + Coenzyme A + H+  (cytosol)

54. R 3 Hydroxyacid Acyl CoA Synthetase  Phenyl C100
   3 Hydroxy 10 phenyldecanoic acid + ATP + Coenzyme A => 3 Hydroxyphenyldecanoyl CoA + AMP + Diphosphate  (cytosol)
   Genes: k141_35_18

55. R  Hydroxyacyl CoANADP oxidoreductase
   3 Oxophenylbutanoyl CoA + H+ + Nicotinamide adenine dinucleotide phosphate - reduced <=> 3 Hydroxyphenylbutanoyl CoA + Nicotinamide adenine dinucleotide phosphate  (cytosol)
   Genes: k141_70_36

56. 3 hydroxyacyl Coa dehydratase   3R  3 hydroxyphenylbutanoyl CoA
   3 Hydroxyphenylbutanoyl CoA <=> H2O + 4 Phenyl but 2 enoyl CoA  (cytosol)
   Genes: k141_100_76

57. R hydroxy phenyl acyl CoA thioesterase  Phenyl C40
   3 Hydroxyphenylbutanoyl CoA + H2O => 3 Hydroxyphenylbutanoic acid + Coenzyme A + H+  (cytosol)

58. R 3 Hydroxyacid Acyl CoA Synthetase  Phenyl C40
   3 Hydroxyphenylbutanoic acid + ATP + Coenzyme A => 3 Hydroxyphenylbutanoyl CoA + AMP + Diphosphate  (cytosol)
   Genes: k141_35_18

59. R  Hydroxyacyl CoANADP oxidoreductase
   3 Oxophenylpentanoyl CoA + H+ + Nicotinamide adenine dinucleotide phosphate - reduced <=> 3 Hydroxyphenylpentanoyl CoA + Nicotinamide adenine dinucleotide phosphate  (cytosol)
   Genes: k141_70_36

60. 3 hydroxyacyl Coa dehydratase   3R  3 hydroxyphenylpentanoyl CoA
   3 Hydroxyphenylpentanoyl CoA <=> H2O + Phenyl pent 2 enoyl CoA  (cytosol)
   Genes: k141_100_76

61. R hydroxy phenyl acyl CoA thioesterase  Phenyl C50
   3 Hydroxyphenylpentanoyl CoA + H2O => 3 Hydroxy 5 phenylpentanoic acic + Coenzyme A + H+  (cytosol)

62. R 3 Hydroxyacid Acyl CoA Synthetase  Phenyl C50
   3 Hydroxy 5 phenylpentanoic acic + ATP + Coenzyme A => 3 Hydroxyphenylpentanoyl CoA + AMP + Diphosphate  (cytosol)
   Genes: k141_35_18

63. R  Hydroxyacyl CoANADP oxidoreductase
   3 Oxophenylhexanoyl CoA + H+ + Nicotinamide adenine dinucleotide phosphate - reduced <=> 3 Hydroxyphenylhexanoyl CoA + Nicotinamide adenine dinucleotide phosphate  (cytosol)
   Genes: k141_70_36

64. 3 hydroxyacyl Coa dehydratase   3R  3 hydroxyphenylhexanoyl CoA
   3 Hydroxyphenylhexanoyl CoA <=> H2O + Phenyl hexa 2 enoyl CoA  (cytosol)
   Genes: k141_100_76

65. R hydroxy phenyl acyl CoA thioesterase  Phenyl C60
   3 Hydroxyphenylhexanoyl CoA + H2O => 3 Hydroxy 6 phenylhexanoic acid + Coenzyme A + H+  (cytosol)

66. R 3 Hydroxyacid Acyl CoA Synthetase  Phenyl C60
   3 Hydroxy 6 phenylhexanoic acid + ATP + Coenzyme A => 3 Hydroxyphenylhexanoyl CoA + AMP + Diphosphate  (cytosol)
   Genes: k141_35_18

67. R  Hydroxyacyl CoANADP oxidoreductase
   3 Oxophenylheptanoyl CoA + H+ + Nicotinamide adenine dinucleotide phosphate - reduced <=> 3 Hydroxyphenylheptanoyl CoA + Nicotinamide adenine dinucleotide phosphate  (cytosol)
   Genes: k141_70_36

68. 3 hydroxyacyl Coa dehydratase   3R  3 hydroxyphenylheptanoyl CoA
   3 Hydroxyphenylheptanoyl CoA <=> H2O + Phenyl hepta 2 enoyl CoA  (cytosol)
   Genes: k141_100_76

69. R hydroxy phenyl acyl CoA thioesterase  Phenyl C70
   3 Hydroxyphenylheptanoyl CoA + H2O => 3 Hydroxy 7 phenylheptanoic acid + Coenzyme A + H+  (cytosol)

70. R 3 Hydroxyacid Acyl CoA Synthetase  Phenyl C70
   3 Hydroxy 7 phenylheptanoic acid + ATP + Coenzyme A => 3 Hydroxyphenylheptanoyl CoA + AMP + Diphosphate  (cytosol)
   Genes: k141_35_18

71. R  Hydroxyacyl CoANADP oxidoreductase
   3 Oxophenyloctanoyl CoA + H+ + Nicotinamide adenine dinucleotide phosphate - reduced <=> 3 Hydroxyphenyloctanoyl CoA + Nicotinamide adenine dinucleotide phosphate  (cytosol)
   Genes: k141_70_36

72. 3 hydroxyacyl Coa dehydratase   3R  3 hydroxyphenyloctanoyl CoA
   3 Hydroxyphenyloctanoyl CoA <=> H2O + Phenyl octa 2 enoyl CoA  (cytosol)
   Genes: k141_100_76

73. R hydroxy phenyl acyl CoA thioesterase  Phenyl C80
   3 Hydroxyphenyloctanoyl CoA + H2O => 3 Hydroxy 8 phenyloctanoic acid + Coenzyme A + H+  (cytosol)

74. R 3 Hydroxyacid Acyl CoA Synthetase  Phenyl C80
   3 Hydroxy 8 phenyloctanoic acid + ATP + Coenzyme A => 3 Hydroxyphenyloctanoyl CoA + AMP + Diphosphate  (cytosol)
   Genes: k141_35_18

75. R  Hydroxyacyl CoANADP oxidoreductase
   3 Oxophenylnonanoyl CoA + H+ + Nicotinamide adenine dinucleotide phosphate - reduced <=> 3 Hydroxyphenylnonanoyl CoA + Nicotinamide adenine dinucleotide phosphate  (cytosol)
   Genes: k141_70_36

76. 3 hydroxyacyl Coa dehydratase   3R  3 hydroxyphenylnonanoyl CoA
   3 Hydroxyphenylnonanoyl CoA <=> H2O + Phenyl nona 2 enoyl CoA  (cytosol)
   Genes: k141_100_76

77. R hydroxy phenyl acyl CoA thioesterase  Phenyl C90
   3 Hydroxyphenylnonanoyl CoA + H2O => 3 Hydroxy 9 phenylnonanoic acid + Coenzyme A + H+  (cytosol)

78. R 3 Hydroxyacid Acyl CoA Synthetase  Phenyl C90
   3 Hydroxy 9 phenylnonanoic acid + ATP + Coenzyme A => 3 Hydroxyphenylnonanoyl CoA + AMP + Diphosphate  (cytosol)
   Genes: k141_35_18

79. R  Hydroxyacyl CoANADP oxidoreductase
   3 Oxo 6 acetylthiohexanoyl CoA + H+ + Nicotinamide adenine dinucleotide phosphate - reduced <=> 3 Hydroxy 6 acetylthiohexanoyl CoA + Nicotinamide adenine dinucleotide phosphate  (cytosol)
   Genes: k141_70_36

80. 3 hydroxyacyl Coa dehydratase   3R  3 hydroxy 6 acetylthiohexanoyl CoA
   3 Hydroxy 6 acetylthiohexanoyl CoA <=> 6 acetylthiohex 2 enoyl CoA + H2O  (cytosol)
   Genes: k141_100_76

81. R hydroxy acetylthio acyl CoA thioesterase  Acetylthio C60
   3 Hydroxy 6 acetylthiohexanoyl CoA + H2O => 3 Hydroxy 6acetylthiohexanoic acid + Coenzyme A + H+  (cytosol)

82. R 3 Hydroxyacid Acyl CoA Synthetase  Acetylthio C60
   3 Hydroxy 6acetylthiohexanoic acid + ATP + Coenzyme A => 3 Hydroxy 6 acetylthiohexanoyl CoA + AMP + Diphosphate  (cytosol)
   Genes: k141_35_18

83. R 3 Hydroxyacid Acyl CoA Synthetase  C101
   3 Hydroxy 4Z decenic acid + ATP + Coenzyme A => 3 Hydroxy 4Z decenoyl CoA + AMP + Diphosphate  (cytosol)
   Genes: k141_35_18

84. 3 hydroxyacyl Coa dehydratase   R  3 hydroxy  4Z  decenyl CoA
   3 Hydroxy 4Z decenoyl CoA <=> 2 trans 4 cis decadienoyl CoA + H2O  (cytosol)
   Genes: k141_100_76

85. R hydroxy phenyl acyl CoA thioesterase  C101
   3 Hydroxy 4Z decenoyl CoA + H2O => 3 Hydroxy 4Z decenic acid + Coenzyme A + H+  (cytosol)

86. R 3 Hydroxyacid Acyl CoA Synthetase  C160
   3 Hydroxyhexadecanoic acid + ATP + Coenzyme A => 3 Hydroxyhexadecanoyl CoA + AMP + Diphosphate  (cytosol)
   Genes: k141_35_18

87. 3 hydroxyacyl Coa dehydratase   3R  3 hydroxyhexadecanoyl CoA
   3 Hydroxyhexadecanoyl CoA <=> H2O + Trans-Hexadec-2-enoyl-CoA  (cytosol)
   Genes: k141_100_76

88. R hydroxy acyl CoA thioesterase  C160
   3 Hydroxyhexadecanoyl CoA + H2O => 3 Hydroxyhexadecanoic acid + Coenzyme A + H+  (cytosol)

89. R 3 Hydroxyacid Acyl CoA Synthetase  C50
   3 Hydroxypentanoic acid + ATP + Coenzyme A => 3 Hydroxpypentoyl CoA + AMP + Diphosphate  (cytosol)
   Genes: k141_35_18

90. 3 hydroxyacyl Coa dehydratase   3R  3 hydroxypentanoyl CoA
   3 Hydroxpypentoyl CoA <=> H2O + Pent-2-enoyl-CoA  (cytosol)
   Genes: k141_100_76

91. R hydroxy acyl CoA thioesterase  C50
   3 Hydroxpypentoyl CoA + H2O => 3 Hydroxypentanoic acid + Coenzyme A + H+  (cytosol)

92. R 3 Hydroxyacid Acyl CoA Synthetase  Acetylthio C40
   3 Hydroxy 4 acetylthiobutanoic acid + ATP + Coenzyme A => 3 Hydroxy 4 acetylthiobutanyl CoA + AMP + Diphosphate  (cytosol)
   Genes: k141_35_18

93. 3 hydroxyacyl Coa dehydratase   3R  3 hydroxy 4 acetylthiobutanoyl CoA
   3 Hydroxy 4 acetylthiobutanyl CoA <=> 4 acetylthiobut 2 enoyl CoA + H2O  (cytosol)
   Genes: k141_100_76

94. R hydroxy acetylthio acyl CoA thioesterase  Acetylthio C40
   3 Hydroxy 4 acetylthiobutanyl CoA + H2O => 3 Hydroxy 4 acetylthiobutanoic acid + Coenzyme A + H+  (cytosol)

Genes: k141_35_18, k141_100_76, k141_70_36

Subsystem: PHAs Metabolism